Metabolic pathways - Campylobacter jejuni subsp. jejuni 00-6200 (part 5 of 5)
KEGG pathway cjw01100
Organism: Campylobacter jejuni subsp. jejuni 00-6200 (Prokaryotes > Bacteria > Campylobacterota > Campylobacter)
The steps and any description are KEGG's general ones. This genome's genes are matched to them by orthology.

[Further reactions]
* CTP <=> CMP. CTP + H2O <=> CMP + Diphosphate (R00515, EC 3.6.1.-). Catalysed by nucleoside triphosphate pyrophosphatase: PJ18_02525.
* CMP <=> Cytidine. CMP + H2O <=> Cytidine + Orthophosphate (R00511, EC 3.1.3.5). Catalysed by 5'/3'-nucleotidase: PJ18_01400.
* dCTP <=> dUTP. dCTP + H2O <=> dUTP + Ammonia (R02325, EC 3.5.4.13). Catalysed by dCTP deaminase: PJ18_06660.
* dUDP <=> dUMP. ATP + dUMP <=> ADP + dUDP (R02098, EC 2.7.4.9). Catalysed by dTMP kinase: PJ18_03775.
* L-Serine <=> D-Serine (R00589, EC 5.1.1.10). Catalysed by amino-acid racemase: PJ18_00435.
* L-Serine <=> Dehydroalanine. L-Serine <=> Dehydroalanine + H2O (R00590, EC 4.3.1.17). Catalysed by L-serine dehydratase: PJ18_08225.
* L-Serine <=> 5,10-Methylenetetrahydromethanopterin. L-Serine + 5,6,7,8-Tetrahydromethanopterin <=> 5,10-Methylenetetrahydromethanopterin + Glycine + H2O (R09099, EC 2.1.2.1). Catalysed by glycine hydroxymethyltransferase: glyA.
* Uroporphyrinogen I <=> Coproporphyrinogen I. Uroporphyrinogen I <=> Coproporphyrinogen I + 4 CO2 (R04972, EC 4.1.1.37). Catalysed by uroporphyrinogen decarboxylase: PJ18_06150.
* Hydroxyproline <=> L-1-Pyrroline-3-hydroxy-5-carboxylate. Hydroxyproline + NAD+ <=> L-1-Pyrroline-3-hydroxy-5-carboxylate + NADH + H+ (R03291, EC 1.5.1.2). Catalysed by pyrroline-5-carboxylate reductase: PJ18_05335.
* Hydroxyproline <=> L-1-Pyrroline-3-hydroxy-5-carboxylate. Hydroxyproline + NADP+ <=> L-1-Pyrroline-3-hydroxy-5-carboxylate + NADPH + H+ (R03293, EC 1.5.1.2). Catalysed by pyrroline-5-carboxylate reductase: PJ18_05335.
* alpha-D-Ribose 1-phosphate <=> D-Ribose 5-phosphate (R01057, EC 5.4.2.2). Catalysed by phosphomannomutase / phosphoglucomutase: PJ18_07190.
* UMP <=> UTP. UTP + H2O <=> UMP + Diphosphate (R00662, EC 3.6.1.-). Catalysed by nucleoside triphosphate pyrophosphatase: PJ18_02525.
* UMP <=> Uridine. UMP + H2O <=> Uridine + Orthophosphate (R00963, EC 3.1.3.5). Catalysed by 5'/3'-nucleotidase: PJ18_01400.
* UMP <=> Uracil. UMP + Diphosphate <=> Uracil + 5-Phospho-alpha-D-ribose 1-diphosphate (R00966, EC 2.4.2.9). Catalysed by uracil phosphoribosyltransferase: PJ18_06630.
* Thiamin diphosphate <=> Thiamin triphosphate. Thiamin diphosphate + ADP <=> Thiamin triphosphate + AMP (R11319, EC 2.7.4.3). Catalysed by adenylate kinase: PJ18_03185.
* Inositol 1-phosphate <=> myo-Inositol. Inositol 1-phosphate + H2O <=> myo-Inositol + Orthophosphate (R01185, EC 3.1.3.25). Catalysed by myo-inositol-1(or 4)-monophosphatase: PJ18_00650.
* 2-Polyprenyl-6-methoxy-1,4-benzoquinone <=> 2-Polyprenyl-3-methyl-6-methoxy-1,4-benzoquinone. 2-Polyprenyl-6-methoxy-1,4-benzoquinone + S-Adenosyl-L-methionine <=> 2-Polyprenyl-3-methyl-6-methoxy-1,4-benzoquinone + S-Adenosyl-L-homocysteine (R08774). Catalysed by demethylmenaquinone methyltransferase / 2-methoxy-6-polyprenyl-1,4-benzoquinol methylase: PJ18_01555.
* Links Ubiquinol and Ubiquinone. 2 Ubiquinol + Oxygen + 4 H+ <=> 2 Ubiquinone + 2 H2O + 4 H+ (R11325, EC 7.1.1.7). Catalysed by cytochrome bd ubiquinol oxidase subunit I: PJ18_00420; cytochrome bd ubiquinol oxidase subunit II: PJ18_00425.
* meso-2,6-Diaminoheptanedioate <=> UDP-N-acetylmuramoyl-L-alanyl-gamma-D-glutamyl-meso-2,6-diaminopimelate. ATP + UDP-N-acetylmuramoyl-L-alanyl-D-glutamate + meso-2,6-Diaminoheptanedioate <=> ADP + Orthophosphate + UDP-N-acetylmuramoyl-L-alanyl-gamma-D-glutamyl-meso-2,6-diaminopimelate (R02788, EC 6.3.2.13). Catalysed by UDP-N-acetylmuramoyl-L-alanyl-D-glutamate--2,6-diaminopimelate ligase: PJ18_08310.
* UDP-N-acetylmuramoyl-L-alanyl-gamma-D-glutamyl-meso-2,6-diaminopimelate <=> UDP-N-acetylmuramoyl-L-alanyl-D-glutamyl-6-carboxy-L-lysyl-D-alanyl-D-alanine. ATP + UDP-N-acetylmuramoyl-L-alanyl-gamma-D-glutamyl-meso-2,6-diaminopimelate + D-Alanyl-D-alanine <=> ADP + Orthophosphate + UDP-N-acetylmuramoyl-L-alanyl-D-glutamyl-6-carboxy-L-lysyl-D-alanyl-D-alanine (R04617, EC 6.3.2.10). Catalysed by UDP-N-acetylmuramoyl-tripeptide--D-alanyl-D-alanine ligase: PJ18_03920.
* UDP-N-acetylmuramoyl-L-alanyl-D-glutamyl-6-carboxy-L-lysyl-D-alanyl-D-alanine <=> Undecaprenyl-diphospho-N-acetylmuramoyl-L-alanyl-D-glutamyl-meso-2,6-diaminopimeloyl-D-alanyl-D-alanine. UDP-N-acetylmuramoyl-L-alanyl-D-glutamyl-6-carboxy-L-lysyl-D-alanyl-D-alanine + di-trans,poly-cis-Undecaprenyl phosphate <=> UMP + Undecaprenyl-diphospho-N-acetylmuramoyl-L-alanyl-D-glutamyl-meso-2,6-diaminopimeloyl-D-alanyl-D-alanine (R05630, EC 2.7.8.13). Catalysed by phospho-N-acetylmuramoyl-pentapeptide-transferase: PJ18_02135.
* Undecaprenyl-diphospho-N-acetylmuramoyl-L-alanyl-D-glutamyl-meso-2,6-diaminopimeloyl-D-alanyl-D-alanine <=> Undecaprenyl-diphospho-N-acetylmuramoyl-(N-acetylglucosamine)-L-alanyl-D-glutamyl-meso-2,6-diaminopimeloyl-D-alanyl-D-alanine. Undecaprenyl-diphospho-N-acetylmuramoyl-L-alanyl-D-glutamyl-meso-2,6-diaminopimeloyl-D-alanyl-D-alanine + UDP-N-acetyl-alpha-D-glucosamine <=> Undecaprenyl-diphospho-N-acetylmuramoyl-(N-acetylglucosamine)-L-alanyl-D-glutamyl-meso-2,6-diaminopimeloyl-D-alanyl-D-alanine + UDP (R05032, EC 2.4.1.227). Catalysed by UDP-N-acetylglucosamine--N-acetylmuramyl-(pentapeptide) pyrophosphoryl-undecaprenol N-acetylglucosamine transferase: PJ18_05145.
* 3-Indoleacetonitrile <=> Indole-3-acetate. 3-Indoleacetonitrile + 2 H2O <=> Indole-3-acetate + Ammonia (R03093, EC 3.5.5.1). Catalysed by nitrilase: PJ18_05230.
* 3-Hydroxyanthranilate <=> Cinnavalininate. 2 3-Hydroxyanthranilate + 4 Oxygen <=> Cinnavalininate + 2 Superoxide + 2 Hydrogen peroxide + 2 H+ (R02670, EC 1.11.1.6). Catalysed by catalase: PJ18_07100.
* Nicotinate D-ribonucleotide <=> Nicotinate. Nicotinate D-ribonucleotide + Diphosphate + ADP + Orthophosphate <=> Nicotinate + 5-Phospho-alpha-D-ribose 1-diphosphate + ATP + H2O + H+ (R01724, EC 6.3.4.21). Catalysed by nicotinate phosphoribosyltransferase: PJ18_00885.
* Nicotinate D-ribonucleotide <=> Nicotinate D-ribonucleoside. Nicotinate D-ribonucleotide + H2O <=> Nicotinate D-ribonucleoside + Orthophosphate (R03346, EC 3.1.3.5). Catalysed by 5'/3'-nucleotidase: PJ18_01400.
* NAD+ <=> NADP+. ATP + NAD+ <=> ADP + NADP+ (R00104, EC 2.7.1.23). Catalysed by NAD+ kinase: pnk (PJ18_03195).
* NAD+ <=> Nicotinamide. NAD+ + Histone N6-acetyl-L-lysine + H2O <=> Nicotinamide + Histone-L-lysine + O-Acetyl-ADP-ribose + H+ (R10633, EC 2.3.1.286). Catalysed by NAD-dependent protein deacetylase/lipoamidase: PJ18_05200.
* NAD+ <=> Nicotinamide. NAD+ + Protein N6-acetyl-L-lysine + H2O <=> Nicotinamide + Protein lysine + O-Acetyl-ADP-ribose + H+ (R10634, EC 2.3.1.286). Catalysed by NAD-dependent protein deacetylase/lipoamidase: PJ18_05200.
* dGDP <=> dGTP. dGTP + Pyruvate <=> dGDP + Phosphoenolpyruvate (R01858, EC 2.7.1.40). Catalysed by pyruvate kinase: PJ18_01905.
* dGDP <=> dGMP. ATP + dGMP <=> ADP + dGDP (R02090, EC 2.7.4.8). Catalysed by guanylate kinase: PJ18_05815.
* L-Alanine <=> D-Alanine (R00401, EC 5.1.1.1). Catalysed by alanine racemase: PJ18_04445.
* Formate <=> CO2. Formate + NAD+ <=> H+ + CO2 + NADH (R00519, EC 1.17.1.9). Catalysed by formate dehydrogenase major subunit: PJ18_07675, PJ18_07680; formate dehydrogenase iron-sulfur subunit: PJ18_07670; formate dehydrogenase subunit gamma: PJ18_07665.
* L-Arginine <=> D-Arginine (R00567, EC 5.1.1.10). Catalysed by amino-acid racemase: PJ18_00435.
* Indole <=> L-Tryptophan. L-Serine + Indole <=> L-Tryptophan + H2O (R00674, EC 4.2.1.20). Catalysed by tryptophan synthase alpha chain: PJ18_01695; tryptophan synthase beta chain: PJ18_01690.
* O-Phospho-L-serine <=> L-Cysteine. O-Phospho-L-serine + Hydrogen sulfide <=> L-Cysteine + Orthophosphate (R07274, EC 2.5.1.47). Catalysed by cysteine synthase: PJ18_04475.
* Thiamine <=> 5-(2-Hydroxyethyl)-4-methylthiazole + 4-Amino-5-hydroxymethyl-2-methylpyrimidine. Thiamine + H2O <=> 4-Amino-5-hydroxymethyl-2-methylpyrimidine + 5-(2-Hydroxyethyl)-4-methylthiazole + H+ (R02133, EC 3.5.99.2). Catalysed by thiaminase (transcriptional activator TenA): PJ18_02175.
* 4-Amino-5-aminomethyl-2-methylpyrimidine <=> 4-Amino-5-hydroxymethyl-2-methylpyrimidine. 4-Amino-5-aminomethyl-2-methylpyrimidine + H2O <=> 4-Amino-5-hydroxymethyl-2-methylpyrimidine + Ammonia (R09993, EC 3.5.99.2). Catalysed by thiaminase (transcriptional activator TenA): PJ18_02175.
* dTTP <=> dTMP. dTTP + H2O <=> dTMP + Diphosphate (R11323, EC 3.6.1.-). Catalysed by nucleoside triphosphate pyrophosphatase: PJ18_02525.
* Thymidine <=> dTMP. dTMP + H2O <=> Thymidine + Orthophosphate (R01569, EC 3.1.3.5). Catalysed by 5'/3'-nucleotidase: PJ18_01400.
* 7,8-Diaminononanoate <=> 8-Amino-7-(carboxyamino)nonanoate. 7,8-Diaminononanoate + CO2 <=> 8-Amino-7-(carboxyamino)nonanoate (R12933, EC 6.3.3.3). Catalysed by dethiobiotin synthetase: PJ18_01475.
* Biotin <=> Biotinyl-5'-AMP. ATP + Biotin <=> Diphosphate + Biotinyl-5'-AMP (R01074, EC 6.3.4.15). Catalysed by BirA family transcriptional regulator, biotin operon repressor / biotin---[acetyl-CoA-carboxylase] ligase: PJ18_00505.
* Biotinyl-5'-AMP <=> Holo-[carboxylase]. Biotinyl-5'-AMP + Apo-[carboxylase] <=> AMP + Holo-[carboxylase] (R05145, EC 6.3.4.15). Catalysed by BirA family transcriptional regulator, biotin operon repressor / biotin---[acetyl-CoA-carboxylase] ligase: PJ18_00505.
* HCO3- <=> CO2. HCO3- + H+ <=> CO2 + H2O (R10092, EC 4.2.1.1). Catalysed by carbonic anhydrase: PJ18_00850; carbonic anhydrase: PJ18_00890.
* Reduced FMN <=> Prenylated FMNH2. Dimethylallyl phosphate + Reduced FMN <=> Prenylated FMNH2 + Orthophosphate (R11225, EC 2.5.1.129). Catalysed by flavin prenyltransferase: PJ18_03785.
* Trimethylamine <=> Trimethylamine N-oxide. Trimethylamine + 2 Ferricytochrome c + H2O <=> Trimethylamine N-oxide + 2 Ferrocytochrome c + 2 H+ (R02560, EC 1.7.2.3). Catalysed by trimethylamine-N-oxide reductase (cytochrome c): PJ18_01270.
* Molybdoenzyme molybdenum cofactor <=> Guanylyl molybdenum cofactor. Molybdoenzyme molybdenum cofactor + GTP <=> Guanylyl molybdenum cofactor + Diphosphate (R11581, EC 2.7.7.77). Catalysed by molybdenum cofactor guanylyltransferase: PJ18_06930.
* 5-Oxoproline <=> L-Glutamate. ATP + 5-Oxoproline + 2 H2O <=> ADP + Orthophosphate + L-Glutamate (R00251, EC 3.5.2.9). Catalysed by 5-oxoprolinase (ATP-hydrolysing) subunit A: PJ18_07810.
* Propanoate <=> Propanoyl-CoA. ATP + Propanoate + CoA <=> AMP + Diphosphate + Propanoyl-CoA (R00925, EC 6.2.1.1). Catalysed by acetyl-CoA synthetase: PJ18_07790.
* Propanoate <=> Propanoyl phosphate. ATP + Propanoate <=> ADP + Propanoyl phosphate (R01353, EC 2.7.2.1). Catalysed by acetate kinase: PJ18_03405.
* myo-Inositol 4-phosphate <=> myo-Inositol. myo-Inositol 4-phosphate + H2O <=> myo-Inositol + Orthophosphate (R01186, EC 3.1.3.25). Catalysed by myo-inositol-1(or 4)-monophosphatase: PJ18_00650.
* Agmatine <=> N-Carbamoylputrescine. Agmatine + H2O <=> N-Carbamoylputrescine + Ammonia (R01416, EC 3.5.3.12). Catalysed by agmatine deiminase: PJ18_04700.
* N-Carbamoylputrescine <=> Putrescine. N-Carbamoylputrescine + H2O <=> Putrescine + CO2 + Ammonia (R01152, EC 3.5.1.53). Catalysed by N-carbamoylputrescine amidase: PJ18_04690.
* Spermidine <=> 1,3-Diaminopropane + 4-Aminobutyraldehyde. Spermidine + Oxygen + H2O <=> 1,3-Diaminopropane + 4-Aminobutyraldehyde + Hydrogen peroxide (R01914, EC 1.5.99.6). Catalysed by spermidine dehydrogenase: PJ18_05730.
* Spermidine <=> 1,3-Diaminopropane + 4-Aminobutyraldehyde. Spermidine + Acceptor + H2O <=> 1,3-Diaminopropane + 4-Aminobutyraldehyde + Reduced acceptor (R01915, EC 1.5.99.6). Catalysed by spermidine dehydrogenase: PJ18_05730.
* Agmatine <=> N1-[(S)-3-amino-3-carboxypropyl]agmatine. N1-[(S)-3-amino-3-carboxypropyl]agmatine + NADP+ + H2O <=> Agmatine + L-Aspartate 4-semialdehyde + NADPH + H+ (R13291, EC 1.5.1.55). Catalysed by carboxyaminopropylagmatine dehydrogenase: PJ18_01125.
* N1-[(S)-3-amino-3-carboxypropyl]agmatine <=> N1-(3-Aminopropyl)agmatine. N1-[(S)-3-amino-3-carboxypropyl]agmatine <=> N1-(3-Aminopropyl)agmatine + CO2 (R13284, EC 4.1.1.127). Catalysed by carboxyaminopropylagmatine decarboxylase: PJ18_07695.
* L-Glutamate 5-semialdehyde <=> L-Glutamate. L-Glutamate 5-semialdehyde + NAD+ + H2O <=> L-Glutamate + NADH + H+ (R00245, EC 1.2.1.88). Catalysed by RHH-type transcriptional regulator, proline utilization regulon repressor / proline dehydrogenase / delta 1-pyrroline-5-carboxylate dehydrogenase: PJ18_07635.
* 3'-Phosphoadenylyl sulfate <=> Adenylyl sulfate. 3'-Phosphoadenylyl sulfate + H2O <=> Adenylyl sulfate + Orthophosphate (R00508, EC 3.1.3.7). Catalysed by 3'(2'), 5'-bisphosphate nucleotidase: PJ18_08530.
* sn-Glycerol 3-phosphate <=> Glycerone phosphate. sn-Glycerol 3-phosphate + NAD+ <=> Glycerone phosphate + NADH + H+ (R00842, EC 1.1.1.94). Catalysed by glycerol-3-phosphate dehydrogenase (NAD(P)+): PJ18_05910.
* sn-Glycerol 3-phosphate <=> Glycerone phosphate. sn-Glycerol 3-phosphate + NADP+ <=> Glycerone phosphate + NADPH + H+ (R00844, EC 1.1.1.94). Catalysed by glycerol-3-phosphate dehydrogenase (NAD(P)+): PJ18_05910.
* sn-Glycerol 3-phosphate <=> 1-Acyl-sn-glycerol 3-phosphate. Acyl phosphate + sn-Glycerol 3-phosphate <=> 1-Acyl-sn-glycerol 3-phosphate + Orthophosphate (R12241, EC 2.3.1.275). Catalysed by acyl phosphate:glycerol-3-phosphate acyltransferase: PJ18_01735.
* 1-Organyl-2-lyso-sn-glycero-3-phosphocholine <=> 1-Radyl-2-acyl-sn-glycero-3-phosphocholine. 1-Radyl-2-acyl-sn-glycero-3-phosphocholine + H2O <=> 1-Organyl-2-lyso-sn-glycero-3-phosphocholine + Carboxylate (R07387, EC 3.1.1.4). Catalysed by phospholipase A1/A2: PJ18_06935.
* 1,2-Diacyl-sn-glycerol <=> Phosphatidate. ATP + 1,2-Diacyl-sn-glycerol <=> ADP + Phosphatidate (R02240, EC 2.7.1.107). Catalysed by diacylglycerol kinase (ATP): PJ18_00755.
* 1-Aminocyclopropane-1-carboxylate <=> 2-Oxobutanoate. 1-Aminocyclopropane-1-carboxylate + H2O <=> 2-Oxobutanoate + Ammonia (R00997, EC 3.5.99.7). Catalysed by 1-aminocyclopropane-1-carboxylate deaminase: PJ18_03000.
* CDP-diacylglycerol <=> Phosphatidylglycerophosphate. CDP-diacylglycerol + sn-Glycerol 3-phosphate <=> CMP + Phosphatidylglycerophosphate (R01801, EC 2.7.8.5). Catalysed by CDP-diacylglycerol---glycerol-3-phosphate 3-phosphatidyltransferase: PJ18_05280.
* Phosphatidylglycerophosphate <=> Phosphatidylglycerol. Phosphatidylglycerophosphate + H2O <=> Phosphatidylglycerol + Orthophosphate (R02029, EC 3.1.3.27). Catalysed by phosphatidylglycerophosphatase A: PJ18_08135.
* D-Glucose 6-phosphate <=> D-Fructose 6-phosphate (R00771, EC 5.3.1.9). Catalysed by glucose-6-phosphate isomerase: PJ18_07780.
* Cys-Gly <=> Glycine + L-Cysteine. Cys-Gly + H2O <=> L-Cysteine + Glycine (R00899, EC 3.4.11.1, 3.4.13.-). Catalysed by leucyl aminopeptidase: PJ18_04560; dipeptidase D: PJ18_04845.
* R-S-Cysteinylglycine <=> S-Substituted L-cysteine. R-S-Cysteinylglycine + H2O <=> S-Substituted L-cysteine + Glycine (R04951, EC 3.4.11.1, 3.4.13.-). Catalysed by leucyl aminopeptidase: PJ18_04560; dipeptidase D: PJ18_04845.
* Nitroalkane <=> Nitrite. Ethylnitronate + Oxygen + Reduced FMN <=> Acetaldehyde + Nitrite + FMN + H2O (R00025, EC 1.13.12.16). Catalysed by nitronate monooxygenase: PJ18_06285.
* L-Asparagine <=> L-Aspartate. L-Asparagine + H2O <=> L-Aspartate + Ammonia (R00485, EC 3.5.1.1). Catalysed by L-asparaginase: PJ18_00140.
* Nitrile <=> Ammonia. Nitrile + 2 H2O <=> Carboxylate + Ammonia (R00540, EC 3.5.5.1). Catalysed by nitrilase: PJ18_05230.
* ITP <=> IMP. ITP + H2O <=> IMP + Diphosphate (R00720, EC 3.6.1.66). Catalysed by XTP/dITP diphosphohydrolase: PJ18_07050.
* ITP <=> IDP. ATP + IDP <=> ADP + ITP (R00722, EC 2.7.4.6). Catalysed by nucleoside-diphosphate kinase: PJ18_01595.
* Ethanol <=> Acetaldehyde. Ethanol + NADP+ <=> Acetaldehyde + NADPH + H+ (R00746, EC 1.1.1.2). Catalysed by alcohol dehydrogenase (NADP+): PJ18_07845.
* Acyl-[acyl-carrier protein] <=> trans-2,3-Dehydroacyl-[acyl-carrier protein]. Acyl-[acyl-carrier protein] + NADP+ <=> trans-2,3-Dehydroacyl-[acyl-carrier protein] + NADPH + H+ (R01404, EC 1.3.1.10). Catalysed by enoyl-[acyl-carrier protein] reductase I: PJ18_07155.
* Deoxycytidine <=> dCMP. dCMP + H2O <=> Deoxycytidine + Orthophosphate (R01664, EC 3.1.3.5). Catalysed by 5'/3'-nucleotidase: PJ18_01400.
* (R)-S-Lactoylglutathione <=> (R)-Lactate. (R)-S-Lactoylglutathione + H2O <=> Glutathione + (R)-Lactate (R01736, EC 3.1.2.6). Catalysed by hydroxyacylglutathione hydrolase: PJ18_03990.
* 2-Keto-D-gluconic acid <=> D-Gluconic acid. D-Gluconic acid + FAD <=> 2-Keto-D-gluconic acid + FADH2 (R01741, EC 1.1.99.3). Catalysed by gluconate 2-dehydrogenase alpha chain: PJ18_02020; gluconate 2-dehydrogenase gamma chain: PJ18_02015.
* (S)-Lactaldehyde <=> (S)-Lactate. (S)-Lactaldehyde + NAD+ + H2O <=> (S)-Lactate + NADH + H+ (R01446, EC 1.2.1.22). Catalysed by lactaldehyde dehydrogenase / glycolaldehyde dehydrogenase: PJ18_02435.
* Arachidonate <=> Phosphatidylcholine. Phosphatidylcholine + H2O <=> 1-Acyl-sn-glycero-3-phosphocholine + Arachidonate (R01317, EC 3.1.1.4). Catalysed by phospholipase A1/A2: PJ18_06935.
* Nicotinamide-beta-riboside <=> Nicotinamide D-ribonucleotide. Nicotinamide D-ribonucleotide + H2O <=> Nicotinamide-beta-riboside + Orthophosphate (R02323, EC 3.1.3.5). Catalysed by 5'/3'-nucleotidase: PJ18_01400.
* Nicotinamide D-ribonucleotide <=> NAD+. ATP + Nicotinamide D-ribonucleotide <=> Diphosphate + NAD+ (R00137, EC 2.7.7.18). Catalysed by nicotinate-nucleotide adenylyltransferase: PJ18_07175.
* Nicotinamide D-ribonucleotide <=> Nicotinate D-ribonucleotide. Nicotinamide D-ribonucleotide + H2O <=> Nicotinate D-ribonucleotide + Ammonia (R02322, EC 3.5.1.42). Catalysed by nicotinamide-nucleotide amidase: PJ18_05260.
* Deoxyuridine <=> dUMP. dUMP + H2O <=> Deoxyuridine + Orthophosphate (R02102, EC 3.1.3.5). Catalysed by 5'/3'-nucleotidase: PJ18_01400.
* beta-D-Fructose 6-phosphate <=> alpha-D-Glucose 6-phosphate. alpha-D-Glucose 6-phosphate <=> beta-D-Fructose 6-phosphate (R02740, EC 5.3.1.9). Catalysed by glucose-6-phosphate isomerase: PJ18_07780.
* 3-Oxoacyl-[acyl-carrier protein] <=> (3R)-3-Hydroxyacyl-[acyl-carrier protein]. (3R)-3-Hydroxyacyl-[acyl-carrier protein] + NADP+ <=> 3-Oxoacyl-[acyl-carrier protein] + NADPH + H+ (R02767, EC 1.1.1.100). Catalysed by 3-oxoacyl-[acyl-carrier protein] reductase: PJ18_02150.
* (3R)-3-Hydroxyacyl-[acyl-carrier protein] <=> trans-2,3-Dehydroacyl-[acyl-carrier protein]. (3R)-3-Hydroxyacyl-[acyl-carrier protein] <=> trans-2,3-Dehydroacyl-[acyl-carrier protein] + H2O (R10208, EC 4.2.1.59). Catalysed by 3-hydroxyacyl-[acyl-carrier-protein] dehydratase: PJ18_01315.
* UDP-N-acetylmuramoyl-L-alanine <=> UDP-N-acetylmuramoyl-L-alanyl-D-glutamate. ATP + UDP-N-acetylmuramoyl-L-alanine + D-Glutamate <=> ADP + Orthophosphate + UDP-N-acetylmuramoyl-L-alanyl-D-glutamate (R02783, EC 6.3.2.9). Catalysed by UDP-N-acetylmuramoylalanine--D-glutamate ligase: murD (PJ18_02130).
* UDP-N-acetylmuramoyl-L-alanyl-gamma-D-glutamyl-L-lysine <=> UDPMurNAc(oyl-L-Ala-D-gamma-Glu-L-Lys-D-Ala-D-Ala). ATP + UDP-N-acetylmuramoyl-L-alanyl-gamma-D-glutamyl-L-lysine + D-Alanyl-D-alanine <=> ADP + Orthophosphate + UDPMurNAc(oyl-L-Ala-D-gamma-Glu-L-Lys-D-Ala-D-Ala) (R04573, EC 6.3.2.10). Catalysed by UDP-N-acetylmuramoyl-tripeptide--D-alanyl-D-alanine ligase: PJ18_03920.
* UDPMurNAc(oyl-L-Ala-D-gamma-Glu-L-Lys-D-Ala-D-Ala) <=> MurAc(oyl-L-Ala-D-gamma-Glu-L-Lys-D-Ala-D-Ala)-diphospho-undecaprenol. UDPMurNAc(oyl-L-Ala-D-gamma-Glu-L-Lys-D-Ala-D-Ala) + di-trans,poly-cis-Undecaprenyl phosphate <=> UMP + MurAc(oyl-L-Ala-D-gamma-Glu-L-Lys-D-Ala-D-Ala)-diphospho-undecaprenol (R05629, EC 2.7.8.13). Catalysed by phospho-N-acetylmuramoyl-pentapeptide-transferase: PJ18_02135.
* MurAc(oyl-L-Ala-D-gamma-Glu-L-Lys-D-Ala-D-Ala)-diphospho-undecaprenol <=> Undecaprenyl-diphospho-N-acetylmuramoyl-(N-acetylglucosamine)-L-alanyl-gamma-D-glutamyl-L-lysyl-D-alanyl-D-alanine. MurAc(oyl-L-Ala-D-gamma-Glu-L-Lys-D-Ala-D-Ala)-diphospho-undecaprenol + UDP-N-acetyl-alpha-D-glucosamine <=> Undecaprenyl-diphospho-N-acetylmuramoyl-(N-acetylglucosamine)-L-alanyl-gamma-D-glutamyl-L-lysyl-D-alanyl-D-alanine + UDP (R05662, EC 2.4.1.227). Catalysed by UDP-N-acetylglucosamine--N-acetylmuramyl-(pentapeptide) pyrophosphoryl-undecaprenol N-acetylglucosamine transferase: PJ18_05145.
* XTP <=> Xanthosine 5'-phosphate. XTP + H2O <=> Xanthosine 5'-phosphate + Diphosphate (R02720, EC 3.6.1.66). Catalysed by XTP/dITP diphosphohydrolase: PJ18_07050.
* Pantetheine <=> Pantetheine 4'-phosphate. ATP + Pantetheine <=> ADP + Pantetheine 4'-phosphate (R02971, EC 2.7.1.33). Catalysed by type III pantothenate kinase: PJ18_01915.
* 3-Mercaptolactate <=> Mercaptopyruvate. 3-Mercaptolactate + NAD+ <=> Mercaptopyruvate + NADH + H+ (R03104, EC 1.1.1.27). Catalysed by L-lactate dehydrogenase: PJ18_05765.
* UDP-N-acetylmuramoyl-L-alanine <=> UDP-N-acetylmuramate. ATP + UDP-N-acetylmuramate + L-Alanine <=> ADP + Orthophosphate + UDP-N-acetylmuramoyl-L-alanine (R03193, EC 6.3.2.8). Catalysed by UDP-N-acetylmuramate--alanine ligase: PJ18_05220.
* 3'-AMP <=> Adenosine. 3'-AMP + H2O <=> Adenosine + Orthophosphate (R01562, EC 3.1.3.6). Catalysed by 5'/3'-nucleotidase: PJ18_01400.
* 3'-UMP <=> Uridine. 3'-UMP + H2O <=> Uridine + Orthophosphate (R01877, EC 3.1.3.6). Catalysed by 5'/3'-nucleotidase: PJ18_01400.
* Carbamate <=> Carbamoyl phosphate. ATP + Carbamate <=> ADP + Carbamoyl phosphate (R01395, EC 6.3.5.5). Catalysed by carbamoyl-phosphate synthase large subunit: carB; carbamoyl-phosphate synthase small subunit: PJ18_07590.
* D-Allose 6-phosphate <=> D-Allulose 6-phosphate (R09030, EC 5.3.1.6). Catalysed by ribose 5-phosphate isomerase B: PJ18_04540.
* Hydrogen selenide <=> Selenophosphoric acid. ATP + Hydrogen selenide + H2O <=> AMP + Selenophosphoric acid + Orthophosphate (R03595, EC 2.7.9.3). Catalysed by selenide, water dikinase: PJ18_07640.
* Selenophosphoric acid <=> L-Selenocysteinyl-tRNA(Sec). L-Seryl-tRNA(Sec) + Selenophosphoric acid <=> L-Selenocysteinyl-tRNA(Sec) + Orthophosphate (R08219, EC 2.9.1.1). Catalysed by L-seryl-tRNA(Ser) seleniumtransferase: PJ18_07065.
* Linoleate <=> Phosphatidylcholine. Phosphatidylcholine + H2O <=> 1-Acyl-sn-glycero-3-phosphocholine + Linoleate (R07064, EC 3.1.1.4). Catalysed by phospholipase A1/A2: PJ18_06935.
* Glutaminyl-tRNA <=> L-Glutamyl-tRNA(Gln). Glutaminyl-tRNA + L-Glutamate + Orthophosphate + ADP <=> L-Glutamyl-tRNA(Gln) + L-Glutamine + ATP + H2O (R03905, EC 6.3.5.7). Catalysed by aspartyl-tRNA(Asn)/glutamyl-tRNA(Gln) amidotransferase subunit A: gatA (PJ18_05245); aspartyl-tRNA(Asn)/glutamyl-tRNA(Gln) amidotransferase subunit B: gatB (PJ18_05915); aspartyl-tRNA(Asn)/glutamyl-tRNA(Gln) amidotransferase subunit C: PJ18_01935.
* 3'-CMP <=> Cytidine. 3'-CMP + H2O <=> Cytidine + Orthophosphate (R02370, EC 3.1.3.6). Catalysed by 5'/3'-nucleotidase: PJ18_01400.
* L-Selenocystathionine <=> Selenohomocysteine. L-Selenocystathionine + H2O <=> Selenohomocysteine + Ammonia + Pyruvate (R04941, EC 4.4.1.13). Catalysed by cysteine-S-conjugate beta-lyase: PJ18_07125.
* Selenohomocysteine <=> L-Selenomethionine. Selenohomocysteine + 5-Methyltetrahydropteroyltri-L-glutamate <=> L-Selenomethionine + Tetrahydropteroyltri-L-glutamate (R09365, EC 2.1.1.14). Catalysed by 5-methyltetrahydropteroyltriglutamate--homocysteine methyltransferase: PJ18_05935.
* L-Selenomethionine <=> Selenomethionyl-tRNA(Met). ATP + L-Selenomethionine + tRNA(Met) <=> AMP + Diphosphate + Selenomethionyl-tRNA(Met) (R04773, EC 6.1.1.10). Catalysed by methionyl-tRNA synthetase: PJ18_04130.
* Guanosine 3'-phosphate <=> Guanosine. Guanosine 3'-phosphate + H2O <=> Guanosine + Orthophosphate (R02148, EC 3.1.3.6). Catalysed by 5'/3'-nucleotidase: PJ18_01400.
* 1-(1-Alkenyl)-sn-glycero-3-phosphoethanolamine <=> O-1-Alk-1-enyl-2-acyl-sn-glycero-3-phosphoethanolamine. O-1-Alk-1-enyl-2-acyl-sn-glycero-3-phosphoethanolamine + H2O <=> 1-(1-Alkenyl)-sn-glycero-3-phosphoethanolamine + Carboxylate (R07379, EC 3.1.1.4). Catalysed by phospholipase A1/A2: PJ18_06935.
* L-Allothreonine <=> L-2-Amino-3-oxobutanoic acid. L-Allothreonine + NADP+ <=> L-2-Amino-3-oxobutanoic acid + NADPH + H+ (R10851, EC 1.1.1.381). Catalysed by 3-hydroxy acid dehydrogenase / malonic semialdehyde reductase: PJ18_04105.
* (S)-2-Aminobutanoate <=> 2-Oxobutanoate. (S)-2-Aminobutanoate + 2-Oxoglutarate <=> 2-Oxobutanoate + L-Glutamate (R10991, EC 2.6.1.42). Catalysed by branched-chain amino acid aminotransferase: PJ18_01295.
* H. pylori KDO2-lipid IVA <=> Stearoyl-KDO2-lipid IVA. Octadecanoyl-[acyl-carrier protein] + H. pylori KDO2-lipid IVA <=> Stearoyl-KDO2-lipid IVA + Acyl-carrier protein (R12193, EC 2.3.1.-). Catalysed by Kdo2-lipid IVA lauroyltransferase/acyltransferase: PJ18_05625.
* Acyl-[acyl-carrier protein] <=> Acyl phosphate. Acyl-[acyl-carrier protein] + Orthophosphate <=> Acyl phosphate + Acyl-carrier protein (R12240, EC 2.3.1.274). Catalysed by phosphate acyltransferase: PJ18_01580.
* beta-L-Fucopyranose <=> L-Fucono-1,5-lactone. beta-L-Fucopyranose + NADP+ <=> L-Fucono-1,5-lactone + NADPH + H+ (R13105, EC 1.1.1.435). Catalysed by L-fucose dehydrogenase: PJ18_02415.
* 2-Dehydro-3-deoxy-L-fuconate <=> (S)-Lactaldehyde. 2-Dehydro-3-deoxy-L-fuconate <=> Pyruvate + (S)-Lactaldehyde (R13181, EC 4.1.2.64). Catalysed by 2-dehydro-3-deoxy-L-fuconate aldolase: PJ18_02395.
* Acyl-[acyl-carrier protein] + Malonyl-[acyl-carrier protein] <=> 3-Oxoacyl-[acyl-carrier protein] + CO2 + Acyl-carrier protein (R02768, EC 2.3.1.179). Catalysed by 3-oxoacyl-[acyl-carrier-protein] synthase II: PJ18_02185.

[Other genes on the map]
* PJ18_07570: cbb3-type cytochrome c oxidase subunit I [K00404; EC 7.1.1.9]
* PJ18_07565: peptidase S13 [K00405]
* PJ18_07555: cytochrome Cbb3 [K00406]
* PJ18_07560: cytochrome B561 [K00407]
* PJ18_05860: ubiquinol cytochrome C oxidoreductase [K00411; EC 7.1.1.8]
* PJ18_05855: ubiquinol cytochrome C oxidoreductase [K00412]
* PJ18_05850: cytochrome C [K00413]
* PJ18_05950: ATP synthase F0F1 subunit A [K02108]
* PJ18_00520: ATP synthase F0F1 subunit B' [K02109]
* PJ18_00525: ATP synthase F0F1 subunit B [K02109]
* PJ18_04595: ATP F0F1 synthase subunit C [K02110]
* PJ18_00535: ATP F0F1 synthase subunit alpha [K02111; EC 7.1.2.2, 7.2.2.1]
* PJ18_00545: ATP F0F1 synthase subunit beta [K02112; EC 7.1.2.2, 7.2.2.1]
* PJ18_00530: ATP F0F1 synthase subunit delta [K02113]
* PJ18_00550: ATP synthase F0F1 subunit epsilon [K02114]
* PJ18_00540: ATP synthase F0F1 subunit gamma [K02115]
* PJ18_05620: glycosyl transferase family 1 [K02841; EC 2.4.99.23]
* PJ18_05680: ADP-heptose--LPS heptosyltransferase [K02843; EC 2.4.99.24]
* PJ18_02610: penicillin-binding protein [K03587; EC 3.4.16.4]
* PJ18_02530: penicillin-binding protein [K05366; EC 2.4.99.28, 3.4.16.4]
* PJ18_03250: penicillin-binding protein [K05515; EC 3.4.16.4]
* PJ18_05705: cytochrome C [K08738]
* PJ18_00100: fumarylacetoacetase [K29029; EC 5.3.2.2]

[Modules complete in this genome]
* Valine/isoleucine biosynthesis, pyruvate => valine / 2-oxobutanoate => isoleucine (M00019)
* Serine biosynthesis, glycerate-3P => serine (M00020)
* Cysteine biosynthesis, serine => cysteine (M00021)
* Shikimate pathway, phosphoenolpyruvate + erythrose-4P => chorismate (M00022)
* Tryptophan biosynthesis, chorismate => tryptophan (M00023)
* Histidine biosynthesis, PRPP => histidine (M00026)
* Adenine ribonucleotide biosynthesis, IMP => ADP,ATP (M00049)
* Guanine ribonucleotide biosynthesis, IMP => GDP,GTP (M00050)
* Pyrimidine ribonucleotide biosynthesis, UMP => UDP/UTP,CDP/CTP (M00052)
* Cytochrome c oxidase, cbb3-type (M00156)
* Deoxyribonucleotide biosynthesis, ADP/GDP/CDP/UDP => dATP/dGTP/dCTP/dUTP (M00053)
* CMP-KDO biosynthesis, ribulose-5P => CMP-KDO (M00063)
* ADP-LDmanHep biosynthesis, sedoheptulose-7P => ADP-LDmanHep (M00064)
* NADH:quinone oxidoreductase, prokaryotes (M00144)
* Citrate cycle, first carbon oxidation, oxaloacetate => 2-oxoglutarate (M00010)
* Glycolysis, core module involving three-carbon compounds (M00002)
* Gluconeogenesis, oxaloacetate => fructose-6P (M00003)
* PRPP biosynthesis, ribose-5P => PRPP (M00005)
* Pentose phosphate pathway, non-oxidative phase, fructose-6P => ribose-5P (M00007)
* Proline biosynthesis, glutamate => proline (M00015)
* Lysine biosynthesis, succinyl-DAP pathway, aspartate => lysine (M00016)
* Threonine biosynthesis, aspartate => homoserine => threonine (M00018)
* Coenzyme A biosynthesis, pantothenate => CoA (M00120)
* Heme biosynthesis, plants and bacteria, glutamate => heme (M00121)
* Biotin biosynthesis, pimeloyl-ACP/CoA => biotin (M00123)
* Cytochrome bc1 complex respiratory unit (M00151)
* Dissimilatory nitrate reduction, nitrate => ammonia (M00530)
* Isoleucine biosynthesis, threonine => 2-oxobutanoate => isoleucine (M00570)
* Pimeloyl-ACP biosynthesis, BioC-BioH pathway, malonyl-ACP => pimeloyl-ACP (M00572)
* F-type ATPase, prokaryotes and chloroplasts (M00157)
* Phosphate acetyltransferase-acetate kinase pathway, acetyl-CoA => acetate (M00579)
* Leucine biosynthesis, 2-oxoisovalerate => 2-oxoisocaproate (M00432)
* Fatty acid biosynthesis, initiation (M00082)
* Fatty acid biosynthesis, elongation (M00083)
* Pyruvate oxidation, pyruvate => acetyl-CoA (M00307)
* Phosphatidylethanolamine (PE) biosynthesis, PA => PS => PE (M00093)
* Arginine biosynthesis, ornithine => arginine (M00844)
* Molybdenum cofactor biosynthesis, GTP => molybdenum cofactor (M00880)
* Menaquinone biosynthesis, modified futalosine pathway (M00931)
* Proline degradation, proline => glutamate (M00970)
* UDP-GlcNAc biosynthesis, prokaryotes, Fru-6P => UDP-GlcNAc (M00909)
* UDP-MurNAc biosynthesis, Fru-6P => UDP-MurNAc (M00995)
* GDP-DDmanHep biosynthesis, sedoheptulose-7P => GDP-DDmanHep (M01028)
* PreQ1 biosynthesis, GTP => 7-Aminomethyl-7-deazaguanine (M00988)
* CMP-Pse5Ac7Ac biosynthesis, UDP-GlcNAc => CMP-Pse5Ac7Ac (M01007)
* UDP-BacNAc4NAc biosynthesis, UDP-GlcNAc => UDP-BacNAc4NAc (M01010)
* CMP-Leg5Ac7Ac biosynthesis, UDP-BacNAc4NAc => CMP-Leg5Ac7Ac (M01011)

[Related pathways]
* Glycolysis / Gluconeogenesis; Citrate cycle (TCA cycle); Pentose phosphate pathway; Pentose and glucuronate interconversions; Fructose and mannose metabolism; Galactose metabolism; Fatty acid biosynthesis; Mycolic acid biosynthesis; Secondary bile acid biosynthesis; Ubiquinone and other terpenoid-quinone biosynthesis; Oxidative phosphorylation; Arginine biosynthesis; Purine metabolism; Pyrimidine metabolism; Alanine, aspartate and glutamate metabolism; Glycine, serine and threonine metabolism; Monobactam biosynthesis; Cysteine and methionine metabolism; Valine, leucine and isoleucine degradation; Valine, leucine and isoleucine biosynthesis; Lysine biosynthesis; Arginine and proline metabolism; Carbapenem biosynthesis; Histidine metabolism; Tyrosine metabolism; Phenylalanine metabolism; Tryptophan metabolism; Phenylalanine, tyrosine and tryptophan biosynthesis; Novobiocin biosynthesis; beta-Alanine metabolism; Taurine and hypotaurine metabolism; Selenocompound metabolism; Cyanoamino acid metabolism; D-Amino acid metabolism; Glutathione metabolism; Starch and sucrose metabolism; Amino sugar and nucleotide sugar metabolism; Streptomycin biosynthesis; Lipopolysaccharide biosynthesis; O-Antigen nucleotide sugar biosynthesis; Exopolysaccharide biosynthesis; Peptidoglycan biosynthesis; Teichoic acid biosynthesis; Glycerolipid metabolism; Inositol phosphate metabolism; Glycerophospholipid metabolism; Ether lipid metabolism; alpha-Linolenic acid metabolism; Pyruvate metabolism; Aminobenzoate degradation; Glyoxylate and dicarboxylate metabolism; Propanoate metabolism; Butanoate metabolism; C5-Branched dibasic acid metabolism; One carbon pool by folate; Methane metabolism; Carbon fixation by Calvin cycle; Other carbon fixation pathways; Thiamine metabolism; Riboflavin metabolism; Vitamin B6 metabolism; Nicotinate and nicotinamide metabolism; Pantothenate and CoA biosynthesis; Biotin metabolism; Folate biosynthesis; Porphyrin metabolism; Terpenoid backbone biosynthesis; Nitrogen metabolism; Sulfur metabolism; Biosynthesis of various plant secondary metabolites
